One subsystem of GCA_000012845.1 (dienerlab/2026_strain_course), a genome-scale metabolic model of an organism or community that the file does not name: 8 reactions and 5 genes.

- H2O + Chitobiose => 2 N-Acetyl-D-glucosamine in the cytosol. chitobiose N-acetylglucosaminohydrolase (EC 3.2.1.52), encoded by CP000140_1_1287 or CP000140_1_2366 or CP000140_1_2551 or CP000140_1_50 or CP000140_1_664.
- H2O + GA2 => LacCer + N-Acetyl-D-chondrosamine in the cytosol. beta-D-Galactosyl-1,4-beta-D-glucosylceramide N-acetylhexosaminohydrolase (EC 3.2.1.52), encoded by CP000140_1_1287 or CP000140_1_2366 or CP000140_1_2551 or CP000140_1_50 or CP000140_1_664.
- H2O + Globoside => N-Acetyl-D-chondrosamine + Trihexosylceramide in the cytosol. Trihexosylceramide N-acetylhexosaminohydrolase (EC 3.2.1.52), encoded by CP000140_1_1287 or CP000140_1_2366 or CP000140_1_2551 or CP000140_1_50 or CP000140_1_664.
- H2O + GM2 => N-Acetyl-D-chondrosamine + GM3 in the cytosol. N-Acetyl-D-galactosaminyl-(N-acetylneuraminyl)-D-galactosyl-D- glucosylceramide N-acetylhexosaminohydrolase (EC 3.2.1.52), encoded by CP000140_1_1287 or CP000140_1_2366 or CP000140_1_2551 or CP000140_1_50 or CP000140_1_664.
- H2O + Chitobiose => 2 N-Acetyl-beta-D-glucosamine in the cytosol. chitobiose N-acetylglucosaminohydrolase (EC 3.2.1.52), encoded by CP000140_1_1287 or CP000140_1_2366 or CP000140_1_2551 or CP000140_1_50 or CP000140_1_664.
- H2O + GA2 => LacCer + N-Acetyl-beta-D-galactosamine in the cytosol. beta-D-Galactosyl-1,4-beta-D-glucosylceramide N-acetylhexosaminohydrolase (EC 3.2.1.52), encoded by CP000140_1_1287 or CP000140_1_2366 or CP000140_1_2551 or CP000140_1_50 or CP000140_1_664.
- H2O + Globoside => Trihexosylceramide + N-Acetyl-beta-D-galactosamine in the cytosol. Trihexosylceramide N-acetylhexosaminohydrolase (EC 3.2.1.52), encoded by CP000140_1_1287 or CP000140_1_2366 or CP000140_1_2551 or CP000140_1_50 or CP000140_1_664.
- H2O + GM2 => GM3 + N-Acetyl-beta-D-galactosamine in the cytosol. N-Acetyl-D-galactosaminyl-(N-acetylneuraminyl)-D-galactosyl-D- glucosylceramide N-acetylhexosaminohydrolase (EC 3.2.1.52), encoded by CP000140_1_1287 or CP000140_1_2366 or CP000140_1_2551 or CP000140_1_50 or CP000140_1_664.

Subsystem: chitin degradation II (Vibrio)